One subsystem of AGORA2 Blautia nov ERR2221143, a genome-scale metabolic model of Blautia nov ERR2221143, version 2.01: 28 reactions and 27 genes.

- Water + Salicin 6-phosphate → 2-(Hydroxymethyl)phenol + D-Glucose 6-phosphate in the cytosol. 6-phospho-beta-glucosidase (EC 3.2.1.86), encoded by ERR2221143.contigs.RAST.CDS.2099. MetaNetX MNXR68225.
- D-Glucose 6-phosphate ⇌ beta-D-glucose 6-phosphate in the cytosol. alpha-D-Glucose 6-phosphate ketol-isomerase (EC 5.3.1.9), encoded by ERR2221143.contigs.RAST.CDS.351. MetaNetX MNXR69084.
- beta-D-glucose 6-phosphate ⇌ D-Fructose 6-phosphate in the cytosol. beta-D-Glucose 6-phosphate ketol-isomerase (EC 5.3.1.9), encoded by ERR2221143.contigs.RAST.CDS.351. MetaNetX MNXR82946.
- ATP + D-Fructose 6-phosphate → ADP + D-Fructose 1,6-bisphosphate + proton in the cytosol. Phosphofructokinase (EC 2.7.1.11), encoded by ERR2221143.contigs.RAST.CDS.940 or ERR2221143.contigs.RAST.CDS.599 or ERR2221143.contigs.RAST.CDS.2283 or ERR2221143.contigs.RAST.CDS.1622. MetaNetX MNXR102507.
- D-Fructose 1,6-bisphosphate ⇌ Dihydroxyacetone phosphate + Glyceraldehyde 3-phosphate in the cytosol. Fructose-Bisphosphate Aldolase (EC 4.1.2.13), encoded by ERR2221143.contigs.RAST.CDS.2372 or ERR2221143.contigs.RAST.CDS.1372. Rhea 14732; KEGG R01068; MetaNetX MNXR99459.
- Dihydroxyacetone phosphate ⇌ Glyceraldehyde 3-phosphate in the cytosol. Triose-Phosphate Isomerase (EC 5.3.1.1), encoded by ERR2221143.contigs.RAST.CDS.1397 or ERR2221143.contigs.RAST.CDS.3072. KEGG R01015; MetaNetX MNXR104918.
- Glyceraldehyde 3-phosphate + Nicotinamide adenine dinucleotide + hydrogenphosphate ⇌ 3-Phospho-D-glyceroyl phosphate + proton + Nicotinamide adenine dinucleotide - reduced in the cytosol. Glyceraldehyde-3-Phosphate Dehydrogenase (EC 1.2.1.12, 1.2.1.59), encoded by ERR2221143.contigs.RAST.CDS.1395. Rhea 10303; KEGG R01061; MetaNetX MNXR100040.
- 3-Phospho-D-glycerate + ATP ⇌ 3-Phospho-D-glyceroyl phosphate + ADP in the cytosol. Phosphoglycerate Kinase (EC 2.7.2.3), encoded by ERR2221143.contigs.RAST.CDS.1396. Rhea 14804; KEGG R01512; MetaNetX MNXR102538.
- D-Fructose 1,6-bisphosphate + Water → D-Fructose 6-phosphate + hydrogenphosphate in the cytosol. Fructose-Bisphosphatase (EC 3.1.3.11), encoded by ERR2221143.contigs.RAST.CDS.2261. MetaNetX MNXR99465.
- D-Glucose 6-phosphate ⇌ D-Fructose 6-phosphate in the cytosol. Glucose-6-Phosphate Isomerase (EC 5.3.1.9), encoded by ERR2221143.contigs.RAST.CDS.351. MetaNetX MNXR102535.
- Water + Salicin 6-phosphate → 2-(Hydroxymethyl)phenol + beta-D-glucose 6-phosphate in the cytosol. Salicin 6 phosphate glucohydrolase (EC 3.2.1.86), encoded by ERR2221143.contigs.RAST.CDS.2099. MetaNetX MNXR54928.
- Arbutin 6-phosphate + Water → D-Glucose 6-phosphate + Hydroquinone in the cytosol. Arbutin 6-phosphate glucohydrolase (EC 3.2.1.86), encoded by ERR2221143.contigs.RAST.CDS.2099. MetaNetX MNXR80352.
- Arbutin 6-phosphate + Water → beta-D-glucose 6-phosphate + Hydroquinone in the cytosol. Arbutin 6-phosphate glucohydrolase (EC 3.2.1.86), encoded by ERR2221143.contigs.RAST.CDS.2099. MetaNetX MNXR79708.
- Ethanol + Nicotinamide adenine dinucleotide ⇌ Acetaldehyde + proton + Nicotinamide adenine dinucleotide - reduced in the cytosol. alcohol dehydrogenase (ethanol) (EC 1.1.1.1, 1.1.1.71), encoded by ERR2221143.contigs.RAST.CDS.159. Rhea 25293; KEGG R00754; MetaNetX MNXR95725.
- Acetaldehyde + Water + Nicotinamide adenine dinucleotide → Acetate + 2 proton + Nicotinamide adenine dinucleotide - reduced in the cytosol. Aldehyde Dehydrogenase (Acetaldehyde, NAD) (EC 1.2.1.3, 1.2.1.5), encoded by ERR2221143.contigs.RAST.CDS.2542. Rhea 25297; KEGG R00710; MetaNetX MNXR95749.
- 6-Phospho-beta-D-glucosyl-(1,4)-D-glucose + Water → D-Glucose 6-phosphate + D-glucose in the cytosol. 6-phospho-beta-glucosidase (EC 3.2.1.86), encoded by ERR2221143.contigs.RAST.CDS.2099. MetaNetX MNXR93692.
- beta D-glucose ⇌ D-glucose in the cytosol. aldose 1-epimerase (glucose), reversible (EC 5.1.3.3), encoded by ERR2221143.contigs.RAST.CDS.2614. MetaNetX MNXR93728.
- ATP + D-glucose → ADP + D-Glucose 6-phosphate + proton in the cytosol. Hexokinase (D-Glucose:ATP) (EC 2.7.1.1, 2.7.1.2), encoded by ERR2221143.contigs.RAST.CDS.507. Rhea 17828; KEGG R00299; MetaNetX MNXR100612.
- D-Glycerate 2-phosphate ⇌ Water + Phosphoenolpyruvate in the cytosol. Enolase (EC 4.2.1.11), encoded by ERR2221143.contigs.RAST.CDS.2682. Rhea 10167; KEGG R00658; MetaNetX MNXR97932.
- ADP + proton + Phosphoenolpyruvate → ATP + Pyruvate in the cytosol. Pyruvate Kinase (EC 2.7.1.40), encoded by ERR2221143.contigs.RAST.CDS.417. Rhea 18160; KEGG R00200; MetaNetX MNXR103371.
- L-lactate + Nicotinamide adenine dinucleotide ⇌ proton + Nicotinamide adenine dinucleotide - reduced + Pyruvate in the cytosol. L-Lactate Dehydrogenase (EC 1.1.1.27), no gene assigned. Rhea 23447; KEGG R00703; MetaNetX MNXR101040.
- ATP + hydrogenphosphate + Pyruvate → AMP + proton + Phosphoenolpyruvate + Diphosphate in the cytosol. Pyruvate,phosphate dikinase. (EC 2.7.9.1), encoded by ERR2221143.contigs.RAST.CDS.1621. MetaNetX MNXR4389.
- ATP + D-Fructose 1-phosphate → ADP + D-Fructose 1,6-bisphosphate + proton in the cytosol. fructose-1-phosphate kinase (EC 2.7.1.56), encoded by (ERR2221143.contigs.RAST.CDS.2368 or ERR2221143.contigs.RAST.CDS.533) and unknown gene. MetaNetX MNXR2301.
- ATP + D-Glucose 1-phosphate + proton → ADP alpha-D-glucoside(2-) + Diphosphate in the cytosol. glucose-1-phosphate adenylyltransferase (EC 2.7.7.27), encoded by ERR2221143.contigs.RAST.CDS.2081 and (ERR2221143.contigs.RAST.CDS.3033 or ERR2221143.contigs.RAST.CDS.3034 or ERR2221143.contigs.RAST.CDS.2082). MetaNetX MNXR33815.
- ATP + beta D-glucose → ADP + beta-D-glucose 6-phosphate + proton in the cytosol. ATPD-glucose 6-phosphotransferase (EC 2.7.1.1), encoded by ERR2221143.contigs.RAST.CDS.507. MetaNetX MNXR5673.
- ATP + D-Tagatose 6-phosphate → ADP + proton + D-Tagatose 1,6-biphosphate in the cytosol. Phosphofructokinase (EC 2.7.1.11), encoded by ((ERR2221143.contigs.RAST.CDS.533 or ERR2221143.contigs.RAST.CDS.2368) and unknown gene) or (ERR2221143.contigs.RAST.CDS.940 or ERR2221143.contigs.RAST.CDS.2283 or ERR2221143.contigs.RAST.CDS.599 or ERR2221143.contigs.RAST.CDS.1622). MetaNetX MNXR4173.
- D-Glycerate 2-phosphate ⇌ 3-Phospho-D-glycerate in the cytosol. Phosphoglycerate Mutase (EC 5.4.2.1, 5.4.2.11, 5.4.2.12), encoded by ERR2221143.contigs.RAST.CDS.1400. Rhea 15904; KEGG R01518; MetaNetX MNXR102547.
- D-Glyceraldehyde + Water + Nicotinamide adenine dinucleotide ⇌ D-glycerate + 2 proton + Nicotinamide adenine dinucleotide - reduced in the cytosol. D-Glyceraldehyde:NAD+ Oxidoreductase Ec:1.2.1.3, encoded by ERR2221143.contigs.RAST.CDS.2542. MetaNetX MNXR2740.

Subsystem: Glycolysis/gluconeogenesis